AGORA2 Erysipelotrichaceae nov ERR1022464: Folate metabolism
Organism: Erysipelotrichaceae nov ERR1022464
11 reactions and 8 genes.

1. 4-amino-4-deoxychorismate synthase (ADCS), EC 2.6.1.85
   chorismate + L-glutamine → 4-amino-4-deoxychorismate + L-glutamate  (cytosol)
   Genes: ERR1022464.contigs.RAST.CDS.1165

2. dihydrofolate synthase (DHFS), EC 6.3.2.12
   ATP + Dihydropteroate + L-glutamate → ADP + 7,8-Dihydrofolate + H+ + phosphate  (cytosol)
   Genes: (ERR1022464.contigs.RAST.CDS.1147 or ERR1022464.contigs.RAST.CDS.2197) and (ERR1022464.contigs.RAST.CDS.1147 or ERR1022464.contigs.RAST.CDS.2197)

3. dihydrofolate reductase (DHFOR2), EC 1.5.1.3
   7,8-Dihydrofolate + NADP+ ⇌ Folate + NADPH  (cytosol)
   Genes: ERR1022464.contigs.RAST.CDS.849

4. Dihydrofolate Reductase (DHFR), EC 1.5.1.3
   7,8-Dihydrofolate + H+ + NADPH ⇌ NADP+ + 5,6,7,8-Tetrahydrofolate  (cytosol)
   Genes: ERR1022464.contigs.RAST.CDS.849

5. TetrahydrofolateL-glutamate gamma-ligase (ADP-forming) (FPGS_tm), EC 6.3.2.17
   ATP + L-glutamate + 5,6,7,8-Tetrahydrofolate → ADP + H+ + phosphate + Tetrahydrofolyl-[Glu](2)  (cytosol)
   Genes: (ERR1022464.contigs.RAST.CDS.1147 or ERR1022464.contigs.RAST.CDS.2197) and (ERR1022464.contigs.RAST.CDS.1147 or ERR1022464.contigs.RAST.CDS.2197)

6. Formate-Tetrahydrofolate Ligase (FTHFL), EC 6.3.2.17
   ATP + Formate + 5,6,7,8-Tetrahydrofolate → 10-Formyltetrahydrofolate + ADP + phosphate  (cytosol)
   Genes: ERR1022464.contigs.RAST.CDS.2645

7. Folylpolyglutamate Synthetase (10Fthf) (FPGS7), EC 6.3.2.17
   10-Formyltetrahydrofolate + ATP + 4 L-glutamate → 10-formyltetrahydrofolate-[Glu](5) + ADP + 3 H2O + H+ + phosphate  (cytosol)
   Genes: (ERR1022464.contigs.RAST.CDS.1147 or ERR1022464.contigs.RAST.CDS.2197) and (ERR1022464.contigs.RAST.CDS.1147 or ERR1022464.contigs.RAST.CDS.2197)

8. Methenyltetrahydrofolate Cyclohydrolase (MTHFC), EC 3.5.4.9
   H2O + 5,10-Methenyltetrahydrofolate ⇌ 10-Formyltetrahydrofolate + H+  (cytosol)
   Genes: ERR1022464.contigs.RAST.CDS.2645 or (ERR1022464.contigs.RAST.CDS.1122 and ERR1022464.contigs.RAST.CDS.1122)

9. 5-Formethyltetrahydrofolate Cyclo-Ligase (FTHFCL), EC 6.3.3.2
   5-formyltetrahydrofolate(2-) + ATP → ADP + 5,10-Methenyltetrahydrofolate + phosphate  (cytosol)
   Genes: ERR1022464.contigs.RAST.CDS.2333

10. Methylenetetrahydrofolate Dehydrogenase (NADP) (MTHFD), EC 1.5.1.5
   5,10-Methylenetetrahydrofolate + NADP+ ⇌ 5,10-Methenyltetrahydrofolate + NADPH  (cytosol)
   Genes: ERR1022464.contigs.RAST.CDS.1122 and ERR1022464.contigs.RAST.CDS.1122

11. methylenetetrahydrofolate reductase NADPH2 (METFR), EC 1.5.1.20
   5-Methyltetrahydrofolate + NADP+ ⇌ 2 H+ + 5,10-Methylenetetrahydrofolate + NADPH  (cytosol)
   Genes: ERR1022464.contigs.RAST.CDS.2729

Genes: ERR1022464.contigs.RAST.CDS.1165, ERR1022464.contigs.RAST.CDS.849, ERR1022464.contigs.RAST.CDS.1147, ERR1022464.contigs.RAST.CDS.2197, ERR1022464.contigs.RAST.CDS.2333, ERR1022464.contigs.RAST.CDS.2645, ERR1022464.contigs.RAST.CDS.2729, ERR1022464.contigs.RAST.CDS.1122